Pathway: Sulfur metabolism - Campylobacter coli FB1
KEGG pathway ccof00920
Organism: Campylobacter coli FB1 (Prokaryotes > Bacteria > Campylobacterota > Campylobacter)
Genes are placed on KEGG's reference pathway by orthology. The organism may not use every step.
Class: Metabolism > Energy metabolism

Sulfur is an essential element for life and the metabolism of organic sulfur compounds plays an important role in the global sulfur cycle. Sulfur occurs in various oxidation states ranging from +6 in sulfate to -2 in sulfide (H2S). Sulfate reduction can occur in both an energy consuming assimilatory pathway and an energy producing dissimilatory pathway. The assimilatory pathway, which is found in a wide range of organisms, produces reduced sulfur compounds for the biosynthesis of S-containing amino acids and does not lead to direct excretion of sulfide. In the dissimilatory pathway, which is restricted to obligatory anaerobic bacterial and archaeal lineages, sulfate (or sulfur) is the terminal electron acceptor of the respiratory chain producing large quantities of inorganic sulfide. Both pathways start from the activation of sulfate by reaction with ATP to form adenylyl sulfate (APS). In the assimilatory pathway APS is converted to 3'-phosphoadenylyl sulfate (PAPS) and then reduced to sulfite, and sulfite is further reduced to sulfide by the assimilatory sulfite reductase. In the dissimilatory pathway APS is directly reduced to sulfite, and sulfite is further reduced to sulfide by the dissimilatory sulfite reductase. The capacity for oxidation of sulfur is quite widespread among bacteria and archaea, comprising phototrophs and chemolithoautotrophs. The SOX (sulfur-oxidation) system is a well-known sulfur oxidation pathway and is found in both photosynthetic and non-photosynthetic sulfur-oxidizing bacteria. Green sulfur bacteria and purple sulfur bacteria carry out anoxygenic photosynthesis with reduced sulfur compounds such as sulfide and elemental sulfur, as well as thiosulfate (in some species with the SOX system), as the electron donor for photoautotrophic growth. In some chemolithoautotrophic sulfur oxidizers (such as Thiobacillus denitrificans), it has been suggested that dissimilatory sulfur reduction enzymes operate in the reverse direction, forming a sulfur oxidation pathway from sulfite to APS and then to sulfate.

## Cysteine biosynthesis, serine => cysteine (module M00021, complete in this genome)
1. L-Serine => O-Acetyl-L-serine. L-Serine + Acetyl-CoA <=> O-Acetyl-L-serine + CoA (R00586, EC 2.3.1.30). Catalysed by serine O-acetyltransferase: cysE (VC76_03690).
2. O-Acetyl-L-serine + Hydrogen sulfide => L-Cysteine. O-Acetyl-L-serine + Hydrogen sulfide <=> L-Cysteine + Acetate (R00897, EC 2.5.1.47). Catalysed by cysteine synthase: cysK (VC76_04600).

## Further reactions
  Sulfate <=> Adenylyl sulfate. ATP + Sulfate <=> Diphosphate + Adenylyl sulfate (R00529, EC 2.7.7.4). Catalysed by sulfate adenylyltransferase: sat (VC76_00810).
  3'-Phosphoadenylyl sulfate => Adenylyl sulfate. 3'-Phosphoadenylyl sulfate + H2O <=> Adenylyl sulfate + Orthophosphate (R00508, EC 3.1.3.7). Catalysed by 3'(2'), 5'-bisphosphate nucleotidase: cysQ (VC76_08345).
  L-Homoserine => O-Succinyl-L-homoserine. Succinyl-CoA + L-Homoserine <=> CoA + O-Succinyl-L-homoserine (R01777, EC 2.3.1.46). Catalysed by homoserine O-succinyltransferase/O-acetyltransferase: metA (VC76_08590).

## Modules complete in this genome
  Cysteine biosynthesis, serine => cysteine (M00021)
